One subsystem of Path2Models BMID000000142093, a genome-scale metabolic model of Escherichia coli O104:H4 (strain 2011C-3493): 5 reactions and 9 genes.
The model assigns no subsystems; reactions are grouped by the KEGG pathway of their KEGG reaction, so a group may be only a fragment of its pathway. Arrows are two-way because the pipeline did not curate directions.

1. (S)-3-Hydroxybutanoyl-CoA hydro-lyase, EC 4.2.1.-, 4.2.1.116, 4.2.1.17, 4.2.1.55
   H2O + crotonoyl-CoA(4-) <-> (S)-3-hydroxybutanoyl-CoA(4-)  (intracellular)
   Genes: O3K_07790 or O3K_13505 or O3K_24635

2. 4-Nitrophenyl phosphate phosphohydrolase, EC 3.1.3.1, 3.1.3.2, 3.1.3.41
   H2O + 4-nitrophenyl phosphate <-> H(+) + 4-nitrophenolate + phosphate  (intracellular)
   Genes: O3K_19595 or O3K_16440 or O3K_23575

3. Anthranilate,NADH:oxygen oxidoreductase (1,2-hydroxylating, deaminating, decarboxylating), EC 1.14.12.1
   3 H(+) + NADH(2-) + anthranilate + dioxygen <-> CO(2) + NH4(+) + catechol + NAD(+)  (intracellular)
   Genes: O3K_06705 or O3K_06715

4. Anthranilate,NADPH:oxygen oxidoreductase (1,2-hydroxylating, deaminating, decarboxylating), EC 1.14.12.1
   3 H(+) + anthranilate + dioxygen + NADPH <-> CO(2) + NH4(+) + catechol + NADP(+)  (intracellular)
   Genes: O3K_06705 or O3K_06715

5. Benzoyl phosphate phosphohydrolase, EC 3.6.1.7
   H2O + Benzoyl phosphate <-> 2 H(+) + benzoate + phosphate  (intracellular)
   Genes: O3K_16500

Subsystem: Aminobenzoate degradation